De Novo Triacylglycerol Biosynthesis TG(20:1(11Z)/20:2(11Z,14Z)/24:1(15Z)) (SMP0034463, PW035365)

Organism: Homo sapiens
Category: Metabolite Pathway / Metabolic

Summary:
A triglyceride (TG, triacylglycerol, TAG, or triacylglyceride) is an ester derived from glycerol and three fatty acids. Triglycerides are the main constituents of body fat in humans and other animals, as well as vegetable fat. They are also present in the blood to enable the bidirectional transference of adipose fat and blood glucose from the liver, and are a major component of human skin oils. (Wikipedia) De novo biosynthesis of triglycerides is also known as the phosphatidic acid pathway, and it is mainly associated with the liver and adipose tissue. All membrane-localized enzymes are coloured dark green in the image. First, dihydroxyacetone phosphate (or glycerone phosphate) from glycolysis is used by the cytosolic enzyme glycerol-3-phosphate dehydrogenase [NAD(+)] to synthesize sn-glycerol 3-phosphate. Second, the mitochondrial outer membrane enzyme glycerol-3-phosphate acyltransferase esterifies an acyl-group to the sn-1 position of sn-glycerol 3-phosphate to form 1-acyl-sn-glycerol 3-phosphate (lysophosphatidic acid or LPA). The next three steps are localized to the endoplasmic reticulum membrane. The enzyme 1-acyl-sn-glycerol-3-phosphate acyltransferase converts LPA into phosphatidic acid (1,2-diacyl-sn-glycerol 3-phosphate) by esterifying an acyl-group to the sn-2 position of the glycerol backbone. Next, magnesium-dependent phosphatidate phosphatase catalyzes the conversion of phosphatidic acid into diacylglycerol. Last, the enzyme diacylglycerol O-acyltransferase synthesizes triacylglycerol from diacylglycerol and a fatty acyl-CoA.

Steps:
1. NADH + Dihydroxyacetone phosphate + Hydrogen Ion => NAD + Glycerol 3-phosphate; catalyst: Glycerol-3-phosphate dehydrogenase [NAD(+)], cytoplasmic (GPD1)
2. Gondoyl-CoA + Glycerol 3-phosphate => Coenzyme A + LPA(20:1(11Z)/0:0); catalyst: Glycerol-3-phosphate acyltransferase 1, mitochondrial (GPAM)
3. LPA(20:1(11Z)/0:0) + Eicosadienoyl-CoA => Coenzyme A + PA(20:1(11Z)/20:2(11Z,14Z)); catalyst: 1-acyl-sn-glycerol-3-phosphate acyltransferase alpha (AGPAT1)
4. Water + PA(20:1(11Z)/20:2(11Z,14Z)) => DG(20:1(11Z)/20:2(11Z,14Z)/0:0) + Phosphate; catalyst: Phosphatidate phosphatase LPIN1 (LPIN1)
5. Nervonoyl-CoA + DG(20:1(11Z)/20:2(11Z,14Z)/0:0) => Coenzyme A + TG(20:1(11Z)/20:2(11Z,14Z)/24:1(15Z)); catalyst: Diacylglycerol O-acyltransferase 1 (DGAT1)

Linked pathways:
Glycolysis via Dihydroxyacetone phosphate

Proteins:
Glycerol-3-phosphate acyltransferase 1, mitochondrial (GPAM, Q9HCL2); Glycerol-3-phosphate dehydrogenase [NAD(+)], cytoplasmic (GPD1, P21695); 1-acyl-sn-glycerol-3-phosphate acyltransferase alpha (AGPAT1, Q99943); Diacylglycerol O-acyltransferase 1 (DGAT1, O75907); Phosphatidate phosphatase LPIN1 (LPIN1, Q14693)

Metabolites:
Coenzyme A; DG(20:1(11Z)/20:2(11Z,14Z)/0:0); Dihydroxyacetone phosphate; Eicosadienoyl-CoA; Glycerol 3-phosphate; Gondoyl-CoA; Hydrogen Ion; LPA(20:1(11Z)/0:0); NAD; NADH; Nervonoyl-CoA; PA(20:1(11Z)/20:2(11Z,14Z)); Phosphate; TG(20:1(11Z)/20:2(11Z,14Z)/24:1(15Z)); Water

References:
PMID 18238778, PMID 21873652, PMID 16214399, PMID 8944226, PMID 24549054, PMID 7772607, PMID 14702039, PMID 17974005